fwgem Ectocarpus sp6 SP: 5-oxo-L-proline metabolism
Organism: Ectocarpus
5 reactions and 11 genes.

- γ-L-glutamyl 5-phosphate → 5-oxo-L-proline + phosphate + H+ in the cytosol. RXN-19022, no gene assigned.
- ATP + 5-oxo-L-proline + 2 H2O → H+ + L-glutamate + phosphate + ADP in the cytosol. 5-Oxoproline amidohydrolase (ATP-hydrolysing), encoded by (Ecto_sp6_S_contig61_14947_1) or (Ecto_sp6_S_contig104_961_1) or (Ecto_sp6_S_contig4_11388_1) or (Ecto_sp6_S_contig29_8582_1) or (Ecto_sp6_S_contig65_15387_1).
- a [protein] with an N-terminal L-glutamine → a [protein] with an N-terminal 5-oxo-L-proline + ammonium in the cytosol. glutaminyl-peptide cyclotransferase, encoded by Ecto_sp6_S_contig21_6606_1.
- a [protein] with an N-terminal 5-oxo-L-proline + H2O → 5-oxo-L-proline + a peptide in the cytosol. 5-oxoprolyl-peptidase, encoded by (Ecto_sp6_S_contig213_6688_1 and Ecto_sp6_S_contig37_10798_1) or (Ecto_sp6_S_contig5_13265_1) or (Ecto_sp6_S_contig5_13265_1 and Ecto_sp6_S_contig5_13268_1) or (Ecto_sp6_S_contig5_13269_1).
- a [protein] with an N-terminal L-glutamate → H2O + a [protein] with an N-terminal 5-oxo-L-proline in the cytosol. RXN-19146, no gene assigned.